Vitamin B2 metabolism in Streptococcus agalactiae CCUG 24810
Subsystem of AGORA2 Streptococcus agalactiae CCUG 24810, a genome-scale metabolic model of Streptococcus agalactiae CCUG 24810, version 2.01. It holds 13 reactions and 15 genes.

- D-ribulose 5-phosphate(2-) → 3,4-dihydroxy-2-butanone 4-phosphate + Formate + H+ in the cytosol. 3,4-Dihydroxy-2-butanone-4-phosphate synthase (EC 4.1.99.12), encoded by 1154808.3.1847_6.peg.
- 4-(1-D-Ribitylamino)-5-aminouracil + 3,4-dihydroxy-2-butanone 4-phosphate → 6,7-Dimethyl-8-(1-D-ribityl)lumazine + 2 H2O + phosphate in the cytosol. riboflavin synthase (EC 2.5.1.9), encoded by 1154808.3.1846_8.peg.
- 2 6,7-Dimethyl-8-(1-D-ribityl)lumazine → 4-(1-D-Ribitylamino)-5-aminouracil + Riboflavin in the cytosol. riboflavin synthase (EC 2.5.1.9), encoded by 1154808.3.1848_10.peg.
- ATP + Riboflavin → ADP + FMN + H+ in the cytosol. Riboflavin Kinase (EC 2.7.1.26), encoded by 1154808.3.552_19_17.peg.
- ATP + FMN + H+ → FAD + Diphosphate in the cytosol. FMN Adenylyltransferase (EC 2.7.7.2), encoded by 1154808.3.552_19_17.peg.
- FMN + H+ + NADH → Reduced FMN + NAD+ in the cytosol. FMN reductase (EC 1.5.1.29), encoded by QOR44_RS05410 or WP_000766630.1.
- 2,5-Diamino-6-(ribosylamino)-4-(3H)-pyrimidinone 5-phosphate + H2O + H+ → 5-Amino-6-(5-phosphoribosylamino)uracil + Ammonium in the cytosol. diaminohydroxyphosphoribosylaminopryrimidine deaminase (25drapp) (EC 3.5.4.26), encoded by 1154808.3.1849_2_5.peg.
- 5-Amino-6-(5-phosphoribosylamino)uracil + H+ + NADPH → 5-Amino-6-(5-phosphoribitylamino)uracil + NADP+ in the cytosol. 5-amino-6-(5-phosphoribosylamino)uracil reductase (EC 1.1.1.193), encoded by 1154808.3.1849_2_5.peg.
- 5-Amino-6-(5-phosphoribitylamino)uracil + H2O → 4-(1-D-Ribitylamino)-5-aminouracil + phosphate in the cytosol. pyrimidine phosphatase (EC 3.1.3.-), no gene assigned.
- GTP + 3 H2O → 2,5-Diamino-6-hydroxy-4-(5-phosphoribosylamino)-pyrimidine + Formate + 2 H+ + Diphosphate in the cytosol. GTP cyclohydrolase II (EC 3.5.4.25), encoded by 1154808.3.1847_6.peg.
- 2,5-Diamino-6-hydroxy-4-(5-phosphoribosylamino)-pyrimidine + H2O + H+ → 5-Amino-6-(5-phosphoribosylamino)uracil + Ammonium in the cytosol. diaminohydroxyphosphoribosylaminopyrimidine deaminase (EC 3.5.4.26), encoded by SAG0052_RS112970 and SAG0052_RS112970.
- ATP + GTP → AMP + Guanosine 3-diphosphate 5-triphosphate + H+ in the cytosol. GTP diphosphokinase (EC 2.7.6.5), encoded by SAG0052_RS118330 or (SAG0052_RS116990 or WP_000061344.1 or QOR44_RS09180 or WP_000449644.1 or SAG0052_RS121640).
- H2O + NMN → phosphate + N-Ribosylnicotinamide in the cytosol. 5-Nucleotidase (dTMP) (EC 3.1.3.35, 3.1.3.5, 3.1.3.89), encoded by SAG0052_RS116970.

Genes: 1154808.3.1849_2_5.peg, 1154808.3.1847_6.peg, SAG0052_RS112970, 1154808.3.552_19_17.peg, QOR44_RS05410, WP_000766630.1, SAG0052_RS118330, SAG0052_RS116990, WP_000061344.1, QOR44_RS09180, WP_000449644.1, SAG0052_RS121640, SAG0052_RS116970, 1154808.3.1846_8.peg, 1154808.3.1848_10.peg